Oxidative Phosphorylation in Mesorhizobium loti NZP2037
Subsystem of KBase model GCF_001676765.1, a genome-scale metabolic model of Mesorhizobium loti NZP2037. It holds 18 reactions and 33 genes.
The model file names no subsystems; reactions are grouped by the subsystem or pathway that their identifiers have in BiGG, VMH, KEGG or MetaCyc, so a group may be only a fragment of its pathway.

- 2 H+ [cytosol] + H2 [cytosol] + Ubiquinone-8 [cytosol] → 2 H+ [extracellular space] + Ubiquinol-8 [cytosol]. hydrogenase (ubiquinone-8: 2 protons) (EC 1.18.99.1), encoded by A9174_RS22195 and A9174_RS04255.
- FADH2 + Ubiquinone-8 → FAD + H+ + Ubiquinol-8 in the cytosol. succinate dehyrdogenase, encoded by (A9174_RS05180 and A9174_RS05170) or A9174_RS05160 or A9174_RS05165.
- H2O [cytosol] + D-Glucose [cytosol] + Ubiquinone-8 [extracellular space] → H+ [cytosol] + GLCN [cytosol] + Ubiquinol-8 [extracellular space]. Glucose dehydrogenase (ubiquinone-8 as acceptor), encoded by A9174_RS34510 and A9174_RS18620 and A9174_RS19585.
- NADH [cytosol] + NADP [cytosol] + 2 H+ [extracellular space] ⇌ NAD [cytosol] + NADPH [cytosol] + 2 H+ [cytosol]. NAD(P) transhydrogenase (EC 1.6.1.1), encoded by (A9174_RS01595 and A9174_RS01590 and A9174_RS01585) or A9174_RS25510.
- L-Lactate + Ubiquinone-8 → Pyruvate + Ubiquinol-8 in the cytosol. lactate oxidation (EC 1.1.2.3), encoded by A9174_RS16635 and A9174_RS14355 and A9174_RS11435.
- 2 H+ [cytosol] + Nitrate [cytosol] + Ubiquinol-8 [cytosol] → H2O [cytosol] + 2 H+ [extracellular space] + Nitrite [cytosol] + Ubiquinone-8 [cytosol]. Nitrate reductase (Ubiquinol-8) (EC 1.7.99.4), encoded by A9174_RS10395 and A9174_RS00520.
- 2 H+ [cytosol] + Nitrate [cytosol] + Menaquinol 8 [cytosol] ⇌ H2O [cytosol] + 2 H+ [extracellular space] + Nitrite [cytosol] + Menaquinone 8 [cytosol]. Nitrate reductase (Menaquinol-8), encoded by A9174_RS10405 or (A9174_RS10395 and A9174_RS00520).
- H+ + (CH3)3NO + Menaquinol 8 ⇌ H2O + (CH3)3N + Menaquinone 8 in the cytosol. Trimethylamine N-oxide reductase (menaquinol 8), encoded by A9174_RS33510 and A9174_RS33505 and A9174_RS33500.
- H+ + (CH3)3NO + 2-Demethylmenaquinol 8 ⇌ H2O + (CH3)3N + 2-Demethylmenaquinone 8 in the cytosol. Trimethylamine N-oxide reductase (demethylmenaquinol 8), encoded by A9174_RS33510 and A9174_RS33505 and A9174_RS33500.
- NADH + H+ + 2-Demethylmenaquinone 8 → NAD + 2-Demethylmenaquinol 8 in the cytosol. quinone reductase (EC 1.6.5.2, 1.6.5.3), encoded by A9174_RS23340 or A9174_RS10855.
- NADH [cytosol] + 3.8 H+ [cytosol] + 2-Demethylmenaquinone 8 [cytosol] ⇌ NAD [cytosol] + 2.8 H+ [extracellular space] + 2-Demethylmenaquinol 8 [cytosol]. NADH dehydrogenase (demethylmenaquinone-8 & 2.8 protons) (EC 1.6.5.3), encoded by A9174_RS05580.
- DMSO + 2-Demethylmenaquinol 8 ⇌ H2O + Methyl sulfide + 2-Demethylmenaquinone 8 in the cytosol. Dimethyl sulfoxide reductase (Demethylmenaquinol 8), encoded by A9174_RS33510 and A9174_RS33505 and A9174_RS33500.
- DMSO + Menaquinol 8 ⇌ H2O + Methyl sulfide + Menaquinone 8 in the cytosol. Dimethyl sulfoxide reductase (Menaquinol 8), encoded by A9174_RS33510 and A9174_RS33505 and A9174_RS33500.
- NADH + H+ + Menaquinone 8 → NAD + Menaquinol 8 in the cytosol. NADH dehydrogenase (menaquinone-8 & 0 protons) (EC 1.6.5.3), encoded by A9174_RS23340 or A9174_RS10855.
- 0.5 O2 [cytosol] + 2 H+ [cytosol] + Menaquinol 8 [cytosol] → H2O [cytosol] + 2 H+ [extracellular space] + Menaquinone 8 [cytosol]. cytochrome oxidase bd (menaquinol-8: 2 protons), encoded by A9174_RS11420 or A9174_RS14130 or A9174_RS04255 or A9174_RS11415 or A9174_RS14140 or A9174_RS04250 or A9174_RS05160 or A9174_RS14145 or A9174_RS14135.
- NADH [cytosol] + 3 H+ [cytosol] + Menaquinone 8 [cytosol] → NAD [cytosol] + 2 H+ [extracellular space] + Menaquinol 8 [cytosol]. NADH dehydrogenase (menaquinone-8 & 2 protons) (EC 1.6.5.3), encoded by A9174_RS05580.
- Glycerol-3-phosphate + Menaquinone 8 → Glycerone-phosphate + Menaquinol 8 in the cytosol. glycerol-3-phosphate dehydrogenase (menaquinone-8) (EC 1.1.99.5), encoded by A9174_RS22120.
- L-Lactate + Menaquinone 8 → Pyruvate + Menaquinol 8 in the cytosol. L-Lactate dehydrogenase (menaquinone) (EC 1.1.2.3), encoded by A9174_RS16635 and A9174_RS14355 and A9174_RS11435.

Genes: A9174_RS22195, A9174_RS04255, A9174_RS05180, A9174_RS05170, A9174_RS05160, A9174_RS05165, A9174_RS33510, A9174_RS33505, A9174_RS33500, A9174_RS23340, A9174_RS10855, A9174_RS34510, A9174_RS18620, A9174_RS19585, A9174_RS01595, A9174_RS01590, A9174_RS01585, A9174_RS25510, A9174_RS16635, A9174_RS14355, A9174_RS11435, A9174_RS05580, A9174_RS22120, A9174_RS10405, A9174_RS10395, A9174_RS00520, A9174_RS11420, A9174_RS14130, A9174_RS11415, A9174_RS14140, A9174_RS04250, A9174_RS14145, A9174_RS14135